Riboflavin metabolism in an organism or community that the file does not name
Subsystem of Psychrobacter_sp_S40_bc35_testmultiplegenomes (TheMEMOLab/SalmonMicrobialGenomeAtlas_SMGA), a genome-scale metabolic model of an organism or community that the file does not name. It holds 9 reactions and 7 genes.
The model file names no subsystems; reactions are grouped by the subsystem or pathway that their identifiers have in BiGG, VMH, KEGG or MetaCyc, so a group may be only a fragment of its pathway.

1. GTP 7 8 8 9 dihydrolase diphosphate forming, EC 3.5.4.25
   3 H2O + GTP => 3 H+ + Diphosphate + Formate + 2 5 Diamino 6 hydroxy 4 5 phosphoribosylamino pyrimidine  (cytosol)
   Genes: Psychrobacter_sp._S40_bc35__testmultiplegenomes.RAST.CDS.1348 or Psychrobacter_sp._S40_bc35__testmultiplegenomes.RAST.CDS.1133

2. 2 5 Diamino 6 hydroxy 4 5 phosphoribosylamino pyrimidine 2 aminohydrolase, EC 3.5.4.26
   H2O + H+ + 2 5 Diamino 6 hydroxy 4 5 phosphoribosylamino pyrimidine => Ammonium + 5-Amino-6-(5'-phosphoribosylamino)uracil  (cytosol)
   Genes: Psychrobacter_sp._S40_bc35__testmultiplegenomes.RAST.CDS.978 or Psychrobacter_sp._S40_bc35__testmultiplegenomes.RAST.CDS.977

3. 5 amino 6 5 phosphoribitylaminouracil NADP plus 1 oxidoreductase, EC 1.1.1.193
   NADP+ + 5-Amino-6-(5'-phosphoribitylamino)uracil <=> H+ + NADPH + 5-Amino-6-(5'-phosphoribosylamino)uracil  (cytosol)
   Genes: Psychrobacter_sp._S40_bc35__testmultiplegenomes.RAST.CDS.978 or Psychrobacter_sp._S40_bc35__testmultiplegenomes.RAST.CDS.977

4. D ribulose 5 phosphate formate lyase L 3 4 dihydroxybutan 2 one 4 phosphate forming, EC 4.1.99.12
   D-Ribulose 5-phosphate => H+ + Formate + 3,4-dihydroxy-2-butanone 4-phosphate  (cytosol)
   Genes: Psychrobacter_sp._S40_bc35__testmultiplegenomes.RAST.CDS.1133

5. 5 amino 6 D ribitylaminouracil butanedionetransferase, EC 2.5.1.78
   4-(1-D-Ribitylamino)-5-aminouracil + 3,4-dihydroxy-2-butanone 4-phosphate => 2 H2O + H+ + Phosphate + 6,7-Dimethyl-8-(1-D-ribityl)lumazine  (cytosol)
   Genes: Psychrobacter_sp._S40_bc35__testmultiplegenomes.RAST.CDS.845

6. 6 7 Dimethyl 8 1 D ribityllumazine 6 7 dimethyl 8 1 D ribityllumazine 2 3 butanediyltransferase, EC 2.5.1.9
   H+ + 2 6,7-Dimethyl-8-(1-D-ribityl)lumazine => Riboflavin + 4-(1-D-Ribitylamino)-5-aminouracil  (cytosol)
   Genes: Psychrobacter_sp._S40_bc35__testmultiplegenomes.RAST.CDS.976

7. ATP riboflavin 5 phosphotransferase, EC 2.7.1.26
   ATP + Riboflavin <=> H+ + ADP + FMN  (cytosol)
   Genes: Psychrobacter_sp._S40_bc35__testmultiplegenomes.RAST.CDS.396

8. ATP FMN adenylyltransferase, EC 2.7.7.2
   ATP + FMN => Diphosphate + FAD  (cytosol)
   Genes: Psychrobacter_sp._S40_bc35__testmultiplegenomes.RAST.CDS.396

9. 2 5 diamino 6 ribitylamino 43H pyrimidinone 5 phosphate deaminase, EC 3.5.4.-
   H2O + H+ + 2,5-diamino-6-ribitylamino-4(3H)-pyrimidinone 5'-phosphate => Ammonium + 5-Amino-6-(5'-phosphoribitylamino)uracil  (cytosol)
   Genes: Psychrobacter_sp._S40_bc35__testmultiplegenomes.RAST.CDS.977 or Psychrobacter_sp._S40_bc35__testmultiplegenomes.RAST.CDS.978

Genes: Psychrobacter_sp._S40_bc35__testmultiplegenomes.RAST.CDS.976, Psychrobacter_sp._S40_bc35__testmultiplegenomes.RAST.CDS.396, Psychrobacter_sp._S40_bc35__testmultiplegenomes.RAST.CDS.1348, Psychrobacter_sp._S40_bc35__testmultiplegenomes.RAST.CDS.1133, Psychrobacter_sp._S40_bc35__testmultiplegenomes.RAST.CDS.978, Psychrobacter_sp._S40_bc35__testmultiplegenomes.RAST.CDS.977, Psychrobacter_sp._S40_bc35__testmultiplegenomes.RAST.CDS.845